Teichoic acid biosynthesis - Rhizorhabdus wittichii DC-6
KEGG pathway sphd00552
Organism: Rhizorhabdus wittichii DC-6 (Prokaryotes > Bacteria > Alphaproteobacteria > Rhizorhabdus)
Derived from the reference map by orthology, which does not show that the pathway is active here.
Class: Metabolism > Glycan biosynthesis and metabolism

Teichoic acids (TAs) are a class of cell surface glycopolymers found in the cell wall of Gram-positive bacteria. They are anionic polymers consisting of glycerol phosphate (GroP) or ribitol phosphate (RboP) repeat units linked by phosphodiester bonds. There are two types of teichoic acids: wall teichoic acid (WTA), which is attached to peptidoglycan by a disaccharide linkage unit, and lipoteichoic acid (LTA), which is attached to the plasma membrane by the Glc-DAG anchor. The repat units of both WTA and LTA may further be modified by glycosyl residues and/or D-alanine esters, generating structural variations.

Reactions:
- di-trans,poly-cis-Undecaprenyl diphosphate => di-trans,poly-cis-Undecaprenyl phosphate. di-trans,poly-cis-Undecaprenyl diphosphate + H2O <=> di-trans,poly-cis-Undecaprenyl phosphate + Orthophosphate (R05627, EC 3.6.1.27). Catalysed by undecaprenyl-diphosphatase: HY78_23355.
- N-Acetyl-alpha-D-glucosaminyl-diphospho-ditrans,octacis-undecaprenol + UDP-N-acetyl-D-mannosamine => N-Acetyl-beta-D-mannosaminyl-(1->4)-N-acetyl-alpha-D-glucosaminyl-diphospho-ditrans,octacis-undecaprenol. UDP-N-acetyl-D-mannosamine + N-Acetyl-alpha-D-glucosaminyl-diphospho-ditrans,octacis-undecaprenol <=> N-Acetyl-beta-D-mannosaminyl-(1->4)-N-acetyl-alpha-D-glucosaminyl-diphospho-ditrans,octacis-undecaprenol + UDP (R06129, EC 2.4.1.187). Catalysed by N-acetylglucosaminyldiphosphoundecaprenol N-acetyl-beta-D-mannosaminyltransferase: HY78_22450.
